Propanoate metabolism in Gardnerella vaginalis
Subsystem of 2702.97 (emmamglass/bacterialvaginosis_interactions), a genome-scale metabolic model of Gardnerella vaginalis. It holds 5 reactions and 6 genes.
The model file names no subsystems; reactions are grouped by the subsystem or pathway that their identifiers have in BiGG, VMH, KEGG or MetaCyc, so a group may be only a fragment of its pathway.
The model names genes by KEGG entries, such as gvh:HMPREF9231_0868. These are probably homologs, not this organism's own genes.

1. Propane-1,2-diol:NAD+ oxidoreductase (rxn01615_c), EC 1.1.1.77
   1,2-Propanediol + NAD ⇌ NADH + H+ + L-Lactaldehyde  (cytosol)
   Genes: gvh:HMPREF9231_0868

2. 2-Hydroxybutyrate:NAD+ oxidoreductase (rxn00741_c), EC 1.1.1.27
   2-Hydroxybutyrate + NAD ⇌ NADH + H+ + 2-Oxobutyrate  (cytosol)
   Genes: gvg:HMPREF0421_20719 or gvg:HMPREF0421_20527

3. 2-Oxobutanoate formate lyase (rxn35425_c), EC 2.3.1.-, 2.3.1.54
   CoA + 2-Oxobutyrate ⇌ Formate + Propionyl-CoA  (cytosol)
   Genes: gvg:HMPREF0421_20633

4. PTAALT-RXN (rxn28107_c), EC 2.3.1.-, 2.3.1.222, 2.3.1.8
   Phosphate + Propionyl-CoA ⇌ CoA + Propionyl phosphate  (cytosol)
   Genes: gvg:HMPREF0421_20575

5. ATP:propanoate phosphotransferase (rxn28091_c), EC 2.7.2.1, 2.7.2.15
   Propionate + ATP ⇌ Propionyl phosphate + ADP  (cytosol)
   Genes: gvg:HMPREF0421_20574

Genes: gvh:HMPREF9231_0868, gvg:HMPREF0421_20719, gvg:HMPREF0421_20527, gvg:HMPREF0421_20633, gvg:HMPREF0421_20574, gvg:HMPREF0421_20575